One subsystem of 1618571.0 (lanl/friendlyNets), a genome-scale metabolic model of Candidatus Woesebacteria bacterium GW2011_GWB1_38_8b: 14 reactions and 1 gene.
The model file names no subsystems; reactions are grouped by the subsystem or pathway that their identifiers have in BiGG, VMH, KEGG or MetaCyc, so a group may be only a fragment of its pathway.

1. L-Glutamate:tRNA(Glu) ligase (AMP-forming), EC 6.1.1.17, 6.1.1.24
   tRNA-Glu + ATP + L-Glutamate → L-Glutamyl-tRNA-Glu + PPi + AMP + H+  (cytosol)
   Genes: MCX6706338.1 or MCX6706338.1

2. 5-aminolevulinate hydro-lyase (adding 5-aminolevulinate and cyclizing; porphobilinogen-forming), EC 4.2.1.24
   2 5-Aminolevulinate → 2 H2O + H+ + Porphobilinogen  (cytosol)

3. porphobilinogen:(4-[2-carboxyethyl]-3-[carboxymethyl]pyrrol-2-yl)methyltransferase (hydrolysing), EC 2.5.1.61, 4.3.1.8
   4 Porphobilinogen + H2O → Hydroxymethylbilane + 4 NH3  (cytosol)

4. Hydroxymethylbilane hydro-lyase(cyclizing), EC 4.2.1.75
   Hydroxymethylbilane → UroporphyrinogenIII + H2O  (cytosol)

5. S-Adenosyl-L-methionine:uroporphyrin-III C-methyltransferase, EC 2.1.1.107
   2 S-Adenosyl-L-methionine + UroporphyrinogenIII → 2 S-Adenosyl-homocysteine + H+ + Precorrin 2  (cytosol)

6. S-Adenosyl-L-methionine:uroporphyrin-III C-methyltransferase, EC 1.3.1.76
   Precorrin 2 + NAD → Sirohydrochlorin + NADH + 2 H+  (cytosol)

7. S-Adenosyl-L-methionine:uroporphyrin-III C-methyltransferase, EC 4.99.1.4
   Sirohydrochlorin + Fe2+ → 2 H+ + Siroheme  (cytosol)

8. ATP:cobinamide Cobeta-adenosyltransferase, EC 2.5.1.17
   ATP + H+ + Cobinamide → Triphosphate + Adenosyl cobinamide  (cytosol)

9. Adenosyl cobinamide kinase, EC 2.7.1.156
   Adenosyl cobinamide + ATP → Adenosyl cobinamide phosphate + ADP + H+  (cytosol)

10. Adenosyl cobinamide phosphate guanyltransferase, EC 2.7.7.62
   GTP + Adenosyl cobinamide phosphate → Adenosylcobinamide-GDP + PPi + H+  (cytosol)

11. Adenosylcobalamin 5'-phosphate synthase, EC 2.7.8.26
   alpha-Ribazole + Adenosylcobinamide-GDP → H+ + GMP + Calomide  (cytosol)

12. Nicotinate-nucleotide:dimethylbenzimidazole phospho-D-ribosyltransferase, EC 2.4.2.21
   Nicotinate ribonucleotide + Dimethylbenzimidazole → H+ + Niacin + alpha-Ribazole 5'-phosphate  (cytosol)

13. alpha-ribazole 5-phosphate phosphatase, EC 3.1.3.73
   alpha-Ribazole 5'-phosphate + H2O → alpha-Ribazole + Phosphate  (cytosol)

14. 7(1)-hydroxychlorophyll-a:NAD+ oxidoreductase, EC 1.1.1.294
   NAD + 7(1)-Hydroxychlorophyll a → NADH + H+ + Chlorophyll b  (cytosol)

Subsystem: Porphyrin and chlorophyll metabolism